Path2Models BMID000000142634: Biosynthesis of vancomycin group antibiotics
Organism: Lactobacillus johnsonii DPC 6026
1 reaction and 1 gene.
The model assigns no subsystems; reactions are grouped by the KEGG pathway of their KEGG reaction, so a group may be only a fragment of its pathway. Arrows are two-way because the pipeline did not curate directions.

reaction | equation | compartment | EC | gene rule | PMID
MNXR5009_i: dTDPglucose 4,6-hydro-lyase | H2O + dTDP-4-dehydro-6-deoxy-alpha-D-glucose <-> dTDP-alpha-D-glucose | intracellular | 4.2.1.46 | LJP_1114c | -